One subsystem of AGORA2 Escherichia coli KTE240, a genome-scale metabolic model of Escherichia coli KTE240, version 2.01: 8 reactions and 20 genes.

1. Aminobutyraldehyde Dehydrogenase, EC 1.2.1.-, 1.2.1.19, 1.2.1.3
   4-Aminobutanal + H2O + NAD+ -> 4-Aminobutanoate + 2 H+ + NADH  (cytosol)
   Genes: (WP_001075686.1 or WP_000997839.1 or WP_016239359.1 or WP_000153502.1 or WP_000115979.1) or A19A_RS14730 or (WP_001289178.1 or WP_000799949.1 or A19A_RS04980) or A19A_RS14840

2. 4-Aminobutyraldehyde:nad[c]+ oxidoreductase, EC 1.2.1.3
   4-Aminobutanal + H2O + NADP+ <-> 4-Aminobutanoate + 2 H+ + NADPH  (cytosol)
   Genes: WP_000115979.1 or WP_000153502.1 or WP_016239359.1 or WP_000997839.1 or WP_001075686.1

3. Aspartate 1-Decarboxylase, EC 4.1.1.11, 4.1.1.15
   L-aspartate + H+ -> beta-alanine + CO2  (cytosol)
   Genes: 1181782.3.579.peg

4. beta-Alanyl-N(pai)-methyl-L-histidine hydrolase
   Anserine + H2O <-> 3-Methylhistidine + beta-alanine  (cytosol)
   Genes: WP_000444545.1

5. N-(D-1-carboxyethyl)-beta-alanine:NAD+ oxidoreductase(beta-alanine-forming)
   beta-Alanopine + H2O + NAD+ <-> beta-alanine + H+ + NADH + Pyruvate  (cytosol)
   Genes: A19A_RS00360 or A19A_RS20540 or WP_000624375.1

6. N-Acetyl-beta-alanine amidohydrolase
   H2O + N-Acetyl-beta-alanine <-> Acetate + beta-alanine  (cytosol)
   Genes: WP_001514002.1 or WP_000271154.1 or A19A_RS17750

7. beta-Alanyl-CoA cmmonia-lyase
   beta-Alanyl-CoA <-> H+ + Ammonium + acryloyl-CoA(4-)  (cytosol)
   Genes: A19A_RS02310 or WP_001230079.1

8. Beta-Aminopropion Aldehyde:NAD+ Oxidoreductase
   beta-Aminopropion aldehyde + H2O + NAD+ -> beta-alanine + 2 H+ + NADH  (cytosol)
   Genes: (WP_000997839.1 or WP_001075686.1 or WP_016239359.1 or WP_000153502.1 or WP_000115979.1) or A19A_RS14840

Subsystem: Beta-alanine metabolism